Cardiolipin Biosynthesis CL(11:0/i-13:0/i-20:0/a-25:0) (SMP0187518)

Organism: Homo sapiens
Category: Metabolite Pathway / Metabolic

Description
Cardiolipin (CL) is an important component of the inner mitochondrial membrane where it constitutes about 20% of the total lipid composition. It is essential for the optimal function of numerous enzymes that are involved in mitochondrial energy metabolism (Wikipedia). Cardiolipin biosynthesis occurs mainly in the mitochondria, but there also exists an alternative synthesis route for CDP-diacylglycerol that takes place in the endoplasmic reticulum. This second route may supplement this pathway. All membrane-localized enzymes are coloured dark green in the image. First, dihydroxyacetone phosphate (or glycerone phosphate) from glycolysis is used by the cytosolic enzyme glycerol-3-phosphate dehydrogenase [NAD(+)] to synthesize sn-glycerol 3-phosphate. Second, the mitochondrial outer membrane enzyme glycerol-3-phosphate acyltransferase esterifies an acyl-group to the sn-1 position of sn-glycerol 3-phosphate to form 1-acyl-sn-glycerol 3-phosphate (lysophosphatidic acid or LPA). Third, the enzyme 1-acyl-sn-glycerol-3-phosphate acyltransferase converts LPA into phosphatidic acid (PA or 1,2-diacyl-sn-glycerol 3-phosphate) by esterifying an acyl-group to the sn-2 position of the glycerol backbone. PA is then transferred to the inner mitochondrial membrane to continue cardiolipin synthesis. Fourth, magnesium-dependent phosphatidate cytidylyltransferase catalyzes the conversion of PA into CDP-diacylglycerol. Fifth, CDP-diacylglycerol--glycerol-3-phosphate 3-phosphatidyltransferase synthesizes phosphatidylglycerophosphate (PGP). Sixth, phosphatidylglycerophosphatase and protein-tyrosine phosphatase dephosphorylates PGP to form phosphatidylglycerol (PG). Last, cardiolipin synthase catalyzes the synthesis of cardiolipin by transferring a phosphatidyl group from a second CDP-diacylglycerol to PG. It requires a divalent metal cation cofactor.

Proteins
Glycerol-3-phosphate dehydrogenase [NAD(+)], cytoplasmic (GPD1, P21695); 1-Acyl-sn-glycerol-3-phosphate acyltransferase epsilon (AGPAT5, Q9NUQ2); Phosphatidate cytidylyltransferase 2 (CDS2, O95674); CDP-diacylglycerol--glycerol-3-phosphate 3-phosphatidyltransferase, mitochondrial (PGS1, Q32NB8); Phosphatidylglycerophosphatase and protein-tyrosine phosphatase 1 (PTPMT1, Q8WUK0); Cardiolipin synthase (CRLS1, Q9UJA2); Glycerol-3-phosphate acyltransferase

Genes in the diagram
GPAM

Metabolites
CDP-DG(i-20:0/a-25:0); Coenzyme A; Cytidine monophosphate; Cytidine triphosphate; Dihydroxyacetone phosphate; Glycerol 3-phosphate; Hydrogen Ion; Isotridecanoyl-CoA; NAD; NADH; PG(16:0/16:0); Phosphate; Pyrophosphate; Undecanoyl-CoA; Water

Reactions among these elements
1. Dihydroxyacetone phosphate + NADH => Glycerol 3-phosphate + NAD; catalysed by Glycerol-3-phosphate dehydrogenase [NAD(+)], cytoplasmic (GPD1)

References
PMID 16678169, PMID 21173190, PMID 22409430, PMID 16460752, PMID 24549054, PMID 7772607, PMID 14702039, PMID 17974005